Cardiolipin Biosynthesis CL(i-12:0/a-17:0/i-17:0/22:0) (SMP0420151)

Organism: Mus musculus
Category: Metabolite Pathway / Metabolic

Reactions among these elements
1. Dihydroxyacetone phosphate + NADH => Glycerol 3-phosphate + NAD; enzyme: Glycerol-3-phosphate dehydrogenase [NAD(+)], cytoplasmic (Gpd1)
2. Isododecanoyl-CoA + Glycerol 3-phosphate => Coenzyme A + LysoPA(i-12:0/0:0); enzyme: Glycerol-3-phosphate acyltransferase
3. LysoPA(i-12:0/0:0) + Anteisoheptadecanoyl-CoA => PA(i-12:0/a-17:0) + Coenzyme A; enzyme: 1-Acyl-sn-glycerol-3-phosphate acyltransferase epsilon
4. Cytidine triphosphate + PA(i-12:0/a-17:0) => Pyrophosphate + CDP-DG(i-12:0/a-17:0); enzyme: Phosphatidate cytidylyltransferase 2
5. CDP-DG(i-12:0/a-17:0) + Glycerol 3-phosphate => PGP(i-12:0/a-17:0) + Cytidine monophosphate; enzyme: CDP-diacylglycerol--glycerol-3-phosphate 3-phosphatidyltransferase, mitochondrial

Proteins
Glycerol-3-phosphate dehydrogenase [NAD(+)], cytoplasmic (Gpd1, P13707); Glycerol-3-phosphate dehydrogenase [NAD(+)], cytoplasmic (Gpd1, Q5DTS5); 1-Acyl-sn-glycerol-3-phosphate acyltransferase epsilon (Agpat5, Q9D1E8); 1-acyl-sn-glycerol-3-phosphate acyltransferase epsilon (Agpat5, Q8CGN6); Phosphatidate cytidylyltransferase 2 (Cds2, Q99L43); Phosphatidate cytidylyltransferase 2 (Cds2, Q6NSU1); CDP-diacylglycerol--glycerol-3-phosphate 3-phosphatidyltransferase, mitochondrial (Pgs1, Q8BHF7); CDP-diacylglycerol--glycerol-3-phosphate 3-phosphatidyltransferase, mitochondrial (Pgs1, Q8R4R7); Phosphatidylglycerophosphatase and protein-tyrosine phosphatase 1 (Ptpmt1, Q66GT5); Phosphatidylglycerophosphatase and protein-tyrosine phosphatase 1 (Ptpmt1, Q9D622); Glycerol-3-phosphate acyltransferase; Cardiolipin synthase

Genes in the diagram
Gpam, Crls1

Metabolites
Anteisoheptadecanoyl-CoA; CDP-DG(i-12:0/a-17:0); Coenzyme A; Cytidine monophosphate; Cytidine triphosphate; Dihydroxyacetone phosphate; Glycerol 3-phosphate; Hydrogen Ion; Isododecanoyl-CoA; LysoPA(i-12:0/0:0); NAD; NADH; PA(i-12:0/a-17:0); PG(16:0/16:0); PGP(i-12:0/a-17:0); Phosphate; Pyrophosphate; Water

Description
Cardiolipin (CL) is an important component of the inner mitochondrial membrane where it constitutes about 20% of the total lipid composition. It is essential for the optimal function of numerous enzymes that are involved in mitochondrial energy metabolism (Wikipedia). Cardiolipin biosynthesis occurs mainly in the mitochondria, but there also exists an alternative synthesis route for CDP-diacylglycerol that takes place in the endoplasmic reticulum. This second route may supplement this pathway. All membrane-localized enzymes are coloured dark green in the image. First, dihydroxyacetone phosphate (or glycerone phosphate) from glycolysis is used by the cytosolic enzyme glycerol-3-phosphate dehydrogenase [NAD(+)] to synthesize sn-glycerol 3-phosphate. Second, the mitochondrial outer membrane enzyme glycerol-3-phosphate acyltransferase esterifies an acyl-group to the sn-1 position of sn-glycerol 3-phosphate to form 1-acyl-sn-glycerol 3-phosphate (lysophosphatidic acid or LPA). Third, the enzyme 1-acyl-sn-glycerol-3-phosphate acyltransferase converts LPA into phosphatidic acid (PA or 1,2-diacyl-sn-glycerol 3-phosphate) by esterifying an acyl-group to the sn-2 position of the glycerol backbone. PA is then transferred to the inner mitochondrial membrane to continue cardiolipin synthesis. Fourth, magnesium-dependent phosphatidate cytidylyltransferase catalyzes the conversion of PA into CDP-diacylglycerol. Fifth, CDP-diacylglycerol--glycerol-3-phosphate 3-phosphatidyltransferase synthesizes phosphatidylglycerophosphate (PGP). Sixth, phosphatidylglycerophosphatase and protein-tyrosine phosphatase dephosphorylates PGP to form phosphatidylglycerol (PG). Last, cardiolipin synthase catalyzes the synthesis of cardiolipin by transferring a phosphatidyl group from a second CDP-diacylglycerol to PG. It requires a divalent metal cation cofactor.

References
PMID 3027100, PMID 3755721, PMID 3015943, PMID 1721057, PMID 16682971, PMID 16141072